Path2Models BMID000000141773: Biosynthesis of type II polyketide products
Organism: Leifsonia xyli subsp. xyli (strain CTCB07)
1 reaction and 2 genes.
The model assigns no subsystems; reactions are grouped by the KEGG pathway of their KEGG reaction, so a group may be only a fragment of its pathway. Arrows are two-way because the pipeline did not curate directions.

1. FMNH2:NAD+ oxidoreductase, EC 1.5.1.-, 1.5.1.29, 1.5.1.39, 1.5.1.41, 1.5.1.42
   2 H(+) + NADH(2-) + flavin mononucleotide <=> FMNH2 + NAD(+)  (intracellular)
   Genes: Lxx03550 or Lxx23200

Genes: Lxx03550, Lxx23200